N-glycan degradation in Cutibacterium acnes HL037PA1
Subsystem of AGORA2 Cutibacterium acnes HL037PA1, a genome-scale metabolic model of Cutibacterium acnes HL037PA1, version 2.01. It holds 7 reactions and 10 genes.

reaction | equation | compartment | EC | gene rule | PMID
ANH: Acylneuraminyl hydrolase | N-acetylneuraminate + GT1b <-> GQ1 + H2O | cytosol | - | HMPREF9620_RS02010 | -
ANMNLH: Acylneuraminyl hydrolase | N-acetylneuraminate + D-galactosyl-N-acylsphingosine + H+ <-> N-Acetylneuraminyl-Galactosylceramide + H2O | cytosol | - | HMPREF9620_RS02010 | -
BDMMH: beta-D-mannoside mannohydrolase | beta-D-Mannoside + H2O <-> D-Mannose + ROH | cytosol | - | WP_002517802.1 or HMPREF9620_RS01815 | -
DGGH: D-Glucoside glucohydrolase | D-Glucoside + H2O <-> D-glucose + ROH | cytosol | 3.2.1.20, 3.2.1.22 | WP_002517802.1 or HMPREF9620_RS01815 | -
BGALPPH: beta-L-galactose-1-phosphate phosphohydrolase | D-galactopyranose 1-phosphate + H2O <-> L-Galactose + phosphate | cytosol | - | WP_032500981.1 | -
DFHL: D-Fuconate hydro-lyase | D-Fuconate <-> 2-Dehydro-3-deoxy-D-fuconate + H2O | cytosol | - | WP_002518528.1 | -
GAGDGGCGH: D-Galactosyl-N-acetyl-D-galactosaminyl-(N-acetylneuraminyl)-D- galactosyl-D-glucosylceramide galactohydrolase | ganglioside GM1 + H2O <-> N-Acetyl-D-galactosaminyl-1,4-beta-N-acetylneuraminyl-2,3-alpha-D- galactosyl-1,4-beta-D-glucosylceramide + D-Galactose | cytosol | - | HMPREF9620_RS06745 or HMPREF9620_RS06750 or HMPREF9620_RS10795 or WP_002544168.1 or WP_002525147.1 | -

Genes: HMPREF9620_RS02010, WP_002517802.1, HMPREF9620_RS01815, WP_032500981.1, WP_002518528.1, HMPREF9620_RS06745, HMPREF9620_RS06750, HMPREF9620_RS10795, WP_002544168.1, WP_002525147.1